Reactions with no subsystem in Rubrobacter xylanophilus DSM 9941 (part 4 of 4)
Subsystem of Rubrobacter xylanophilus DSM 9941 SEED model (ModelSEED/ProjectNotebooks), a genome-scale metabolic model of Rubrobacter xylanophilus DSM 9941. It holds 616 reactions and 426 genes.

461. (R)-3-Hydroxybutanoate:NAD+ oxidoreductase (rxn00992), EC 1.1.1.30
   NAD + (R)-3-Hydroxybutanoate <-> NADH + H+ + Acetoacetate  (cytosol)
   Genes: peg.1992

462. (S)-3-Hydroxyhexadecanoyl-CoA hydro-lyase (rxn03240), EC 4.2.1.17
   (S)-3-Hydroxyhexadecanoyl-CoA <-> H2O + (2E)-Hexadecenoyl-CoA  (cytosol)
   Genes: peg.1596 or peg.1809 or peg.1994 or peg.2048 or peg.2155 or peg.344

463. acyl-CoA dehydrogenase (hexadecanoyl-CoA) (rxn05732), EC 1.3.99.3
   NADH + H+ + (2E)-Hexadecenoyl-CoA -> NAD + Palmitoyl-CoA  (cytosol)
   Genes: peg.2183

464. manganese transport in via proton symport (rxn05618), EC 2.A.55.-.-
   Mn2+ [extracellular] + H+ [extracellular] -> Mn2+ [cytosol] + H+ [cytosol]
   Genes: peg.2520 or peg.271 or peg.588

465. Gly-Leu ABC transporters (rxn12849), EC 3.A.1.5.-
   H2O [cytosol] + ATP [cytosol] + Gly-Leu [extracellular] -> ADP [cytosol] + Phosphate [cytosol] + Gly-Leu [cytosol]
   Genes: peg.1858 or (peg.2130 and peg.2131 and peg.2132) or peg.2658 or (peg.792 and peg.793 and peg.794 and peg.795 and peg.796 and peg.798 and peg.799 and peg.800 and peg.801 and peg.802)

466. NAD kinase (dTTP) (rxn10060), EC 2.7.1.23
   NAD + TTP <-> NADP + dTDP  (cytosol)
   Genes: peg.1338

467. butanoate transport in via proton symport (rxn05683)
   H+ [extracellular] + Butyrate [extracellular] <-> H+ [cytosol] + Butyrate [cytosol]
   Genes: peg.2128

468. Superoxide:superoxide oxidoreductase (rxn00206), EC 1.15.1.1
   2 O2- -> O2 + H2O2  (cytosol)
   Genes: peg.2558

469. Manganese-ABC transport (rxn05149), EC 3.6.3.35, 3.A.1.15.-, 7.2.2.c
   H2O [cytosol] + ATP [cytosol] + Mn2+ [extracellular] -> ADP [cytosol] + Phosphate [cytosol] + Mn2+ [cytosol] + H+ [cytosol]
   Genes: peg.1049 and peg.1050

470. Butanoyl-CoA:oxygen 2-oxidoreductase (rxn00872), EC 1.3.3.6
   FAD + Butyryl-CoA <-> Crotonyl-CoA + FADH2  (cytosol)
   Genes: peg.1558

471. molybdate transport via ABC system (rxn05619), EC 3.6.3.29, 3.A.1.8.-
   H2O [cytosol] + ATP [cytosol] + Molybdate [extracellular] -> ADP [cytosol] + Phosphate [cytosol] + H+ [cytosol] + Molybdate [cytosol]
   Genes: peg.2312 and peg.2313

472. Lead (Pb+2) ABC transporter (rxn10344)
   H2O [cytosol] + ATP [cytosol] + Pb [cytosol] -> ADP [cytosol] + Phosphate [cytosol] + H+ [cytosol] + Pb [extracellular]
   Genes: peg.123 or peg.1640

473. cobalt transport in/out via permease (no H+) (rxn10474)
   Co2+ [extracellular] -> Co2+ [cytosol]
   Genes: peg.54

474. (S)-3-Hydroxyhexadecanoyl-CoA:NAD+ oxidoreductase (rxn03239), EC 1.1.1.35
   NAD + (S)-3-Hydroxyhexadecanoyl-CoA <-> NADH + H+ + 3-Oxopalmitoyl-CoA  (cytosol)
   Genes: peg.2155

475. Dipeptide transport via ABC system (ala-asp) (rxn05533), EC 3.6.3.23, 3.A.1.5.-
   H2O [cytosol] + ATP [cytosol] + ala-L-asp-L [extracellular] -> ADP [cytosol] + Phosphate [cytosol] + H+ [cytosol] + ala-L-asp-L [cytosol]
   Genes: peg.1858 or (peg.2130 and peg.2131 and peg.2132) or peg.2658 or (peg.792 and peg.793 and peg.794 and peg.795 and peg.796 and peg.798 and peg.799 and peg.800 and peg.801 and peg.802)

476. (R,R)-Tartrate carboxy-lyase (rxn01285), EC 4.1.1.73
   H+ + Tartrate -> CO2 + Glycerate  (cytosol)
   Genes: peg.1085

477. sn-Glycerol ABC transport (rxn05158), EC 3.6.3.20, 7.6.2.j
   H2O [cytosol] + ATP [cytosol] + Glycerol-3-phosphate [extracellular] -> ADP [cytosol] + Phosphate [cytosol] + H+ [cytosol] + Glycerol-3-phosphate [cytosol]
   Genes: peg.1826

478. ATP:nicotinamide-nucleotide adenylyltransferase (rxn00105), EC 2.7.7.1
   ATP + Nicotinamide ribonucleotide <-> NAD + PPi  (cytosol)
   Genes: peg.1399

479. FACOAL160(ISO) (rxn05250), EC 6.2.1.3
   ATP + CoA + H+ + fa6 -> PPi + AMP + fa6coa  (cytosol)
   Genes: peg.1587 or peg.1671 or peg.1815 or peg.2046 or peg.2090 or peg.2160 or peg.326 or (peg.342 and peg.343)

480. potassium transport out via proton antiport (rxn05596), EC 2.A.37.-.-
   H+ [extracellular] + K+ [cytosol] <-> H+ [cytosol] + K+ [extracellular]
   Genes: peg.1163 and peg.1164 and peg.1165 and peg.1166

481. chromate transport out via proton antiport (rxn05526), EC 2.A.51.-.-
   H+ [extracellular] + chromate [cytosol] <-> H+ [cytosol] + chromate [extracellular]
   Genes: peg.2347

482. (S)-Hydroxyoctanoyl-CoA:NAD+ oxidoreductase (rxn03246), EC 1.1.1.35
   NAD + (S)-Hydroxyoctanoyl-CoA <-> NADH + H+ + 3-Oxooctanoyl-CoA  (cytosol)
   Genes: peg.2155

483. maltohexaose transport via ABC system (rxn10174)
   H2O [cytosol] + ATP [cytosol] + Maltohexaose [extracellular] -> ADP [cytosol] + Phosphate [cytosol] + H+ [cytosol] + Maltohexaose [cytosol]
   Genes: (peg.1753 and peg.1754 and peg.1755 and peg.1756) or peg.1827 or peg.196 or peg.60 or peg.603

484. 4-Nitrophenyl phosphate phosphohydrolase (rxn02166), EC 3.1.3.1
   H2O + 4-Nitrophenyl phosphate -> Phosphate + H+ + PNP  (cytosol)
   Genes: peg.412

485. FACOAL150(anteiso) (rxn05248), EC 6.2.1.3
   ATP + CoA + H+ + fa4 -> PPi + AMP + fa4coa  (cytosol)
   Genes: peg.1587 or peg.1671 or peg.1815 or peg.2046 or peg.2090 or peg.2160 or peg.326 or (peg.342 and peg.343)

486. (S)-3-hydroxyacyl-CoA:NAD+ oxidoreductase (rxn04750), EC 1.1.1.35
   NAD + (3S)-3-Hydroxyadipyl-CoA <-> NADH + H+ + 3-Oxoadipyl-CoA  (cytosol)
   Genes: peg.2155

487. (S)-3-Hydroxydodecanoyl-CoA:NAD+ oxidoreductase (rxn03242), EC 1.1.1.35
   NAD + (S)-3-Hydroxydodecanoyl-CoA <-> NADH + H+ + 3-Oxododecanoyl-CoA  (cytosol)
   Genes: peg.2155

488. Dipeptide transport via ABC system (cgly) (rxn05539), EC 3.6.3.23, 3.A.1.5.-
   H2O [cytosol] + ATP [cytosol] + Cys-Gly [extracellular] -> ADP [cytosol] + Phosphate [cytosol] + H+ [cytosol] + Cys-Gly [cytosol]
   Genes: peg.1858 or (peg.2130 and peg.2131 and peg.2132) or peg.2658 or (peg.792 and peg.793 and peg.794 and peg.795 and peg.796 and peg.798 and peg.799 and peg.800 and peg.801 and peg.802)

489. Maltose-ABC transport (rxn05170), EC 3.6.3.18, 3.6.3.19, 3.A.1.1.-
   H2O [cytosol] + ATP [cytosol] + Maltose [extracellular] -> ADP [cytosol] + Phosphate [cytosol] + H+ [cytosol] + Maltose [cytosol]
   Genes: (peg.1753 and peg.1754 and peg.1755 and peg.1756) or peg.1827

490. L-Proline-ABC transport (rxn05165), EC 3.6.3.22
   H2O [cytosol] + ATP [cytosol] + L-Proline [extracellular] -> ADP [cytosol] + Phosphate [cytosol] + H+ [cytosol] + L-Proline [cytosol]
   Genes: peg.1427 or peg.2250 or peg.520 or peg.900

491. Gly-Phe ABC transporters (rxn12850), EC 3.A.1.5.-
   H2O [cytosol] + ATP [cytosol] + Gly-Phe [extracellular] -> ADP [cytosol] + Phosphate [cytosol] + Gly-Phe [cytosol]
   Genes: peg.1858 or (peg.2130 and peg.2131 and peg.2132) or peg.2658 or (peg.792 and peg.793 and peg.794 and peg.795 and peg.796 and peg.798 and peg.799 and peg.800 and peg.801 and peg.802)

492. ATP:nucleoside-diphosphate phosphatransferase (rxn01353), EC 2.7.4.6
   ATP + dGDP <-> ADP + dGTP  (cytosol)
   Genes: peg.1408

493. Arsenate transporter (rxn05506)
   Arsenate [cytosol] -> Arsenate [extracellular]
   Genes: peg.961

494. tartrate dehydrogenase (rxn04143), EC 1.1.1.93
   NAD + Tartrate <-> NADH + H+ + Oxaloglycolate  (cytosol)
   Genes: peg.1085

495. meso-Tartaric acid:NAD+ oxidoreductase (rxn01847), EC 1.1.1.93
   NAD + meso-Tartrate <-> NADH + H+ + Oxaloglycolate  (cytosol)
   Genes: peg.1085

496. fatty-acid--CoA ligase (hexadecenoate), peroxisomal (rxn09450), EC 6.2.1.3
   ATP + CoA + H+ + hexadecenoate -> PPi + AMP + Hexadecenoyl-CoA  (cytosol)
   Genes: peg.1587 or peg.1671 or peg.1815 or peg.2046 or peg.2090 or peg.2160 or peg.326 or (peg.342 and peg.343)

497. FACOAL150(ISO) (rxn05249), EC 6.2.1.3
   ATP + CoA + H+ + fa3 -> PPi + AMP + fa3coa  (cytosol)
   Genes: peg.1587 or peg.1671 or peg.1815 or peg.2046 or peg.2090 or peg.2160 or peg.326 or (peg.342 and peg.343)

498. (S)-3-Hydroxydodecanoyl-CoA hydro-lyase (rxn02911), EC 4.2.1.17
   (S)-3-Hydroxydodecanoyl-CoA <-> H2O + (2E)-Dodecenoyl-CoA  (cytosol)
   Genes: peg.1596 or peg.1809 or peg.1994 or peg.2048 or peg.2155 or peg.344

499. acyl-CoA dehydrogenase (dodecanoyl-CoA) (rxn10013), EC 1.3.99.3
   NADH + H+ + (2E)-Dodecenoyl-CoA -> NAD + Lauroyl-CoA  (cytosol)
   Genes: peg.2183

500. Crotono-betaine ABC transport (rxn05192)
   H2O [cytosol] + ATP [cytosol] + crotonobetaine [extracellular] -> ADP [cytosol] + Phosphate [cytosol] + H+ [cytosol] + crotonobetaine [cytosol]
   Genes: peg.1426 or peg.2251

501. rxn03931, EC 3.7.1.-
   H2O + DKDI -> H+ + DKH  (cytosol)
   Genes: peg.1568

502. Putrescine-ABC transport (rxn05163), EC 3.6.3.31
   H2O [cytosol] + ATP [cytosol] + Putrescine [extracellular] -> ADP [cytosol] + Phosphate [cytosol] + H+ [cytosol] + Putrescine [cytosol]
   Genes: peg.2551 and peg.2552 and peg.2553 and peg.2554

503. Cobalamin uptake in via ABC transport (rxn05515), EC 3.6.3.33
   H2O [cytosol] + ATP [cytosol] + Vitamin B12r [extracellular] -> ADP [cytosol] + Phosphate [cytosol] + H+ [cytosol] + Vitamin B12r [cytosol]
   Genes: peg.2169

504. (S)-Hydroxyoctanoyl-CoA hydro-lyase (rxn03247), EC 4.2.1.17
   (S)-Hydroxyoctanoyl-CoA <-> H2O + (2E)-Octenoyl-CoA  (cytosol)
   Genes: peg.1596 or peg.1809 or peg.1994 or peg.2048 or peg.2155 or peg.344

505. acyl-CoA dehydrogenase (octanoyl-CoA) (rxn10011), EC 1.3.99.3
   NADH + H+ + (2E)-Octenoyl-CoA -> NAD + Octanoyl-CoA  (cytosol)
   Genes: peg.2183

506. (S)-Dihydroorotate:oxygen oxidoreductase (rxn01360), EC 1.3.3.1
   O2 + S-Dihydroorotate -> H2O2 + Orotate  (cytosol)
   Genes: peg.1358

507. trans,trans-Farnesyl-diphosphate:isopentenyl-diphosphate (rxn01486), EC 2.5.1.29
   Isopentenyldiphosphate + Farnesyldiphosphate -> PPi + Geranylgeranyl diphosphate  (cytosol)
   Genes: peg.1340 or peg.1737 or peg.2403

508. Geranylgeranyl-diphosphate:geranylgeranyl-diphosphate (rxn01489), EC 2.5.1.32
   2 Geranylgeranyl diphosphate -> PPi + Prephytoene diphosphate  (cytosol)
   Genes: peg.771

509. prephytoene diphosphate:geranylgeranyl-diphosphate (rxn02945), EC 2.5.1.32
   Prephytoene diphosphate -> PPi + 15-cis-Phytoene  (cytosol)
   Genes: peg.771

510. prephytoene diphosphate:geranylgeranyl-diphosphate (rxn05031), EC 2.5.1.32
   Prephytoene diphosphate -> PPi + Phytoene  (cytosol)
   Genes: peg.771

511. GGTT (rxn05287), EC 2.5.1.81
   Isopentenyldiphosphate + Geranylgeranyl diphosphate -> PPi + pendp  (cytosol)
   Genes: peg.1340 or peg.1737 or peg.2403

512. PPTT (rxn03892), EC 2.5.1.33
   Isopentenyldiphosphate + pendp -> PPi + all-trans-Hexaprenyl diphosphate  (cytosol)
   Genes: peg.1340 or peg.1737 or peg.2403

513. trans-hexaprenyltranstransferase (rxn03891), EC 2.5.1.30
   Isopentenyldiphosphate + all-trans-Hexaprenyl diphosphate -> PPi + all-trans-Heptaprenyl diphosphate  (cytosol)
   Genes: peg.1340 or peg.1737 or peg.2403

514. rxn12008, EC 2.5.1.-
   Isopentenyldiphosphate + all-trans-Heptaprenyl diphosphate -> PPi + Farnesylfarnesylgeraniol  (cytosol)
   Genes: peg.1340 or peg.1737 or peg.2403

515. 1,4-dihydroxy-2-naphthoate octaprenyltransferase (rxn08333), EC 2.5.1.74
   H+ + 1-4-Dihydroxy-2-naphthoate + Farnesylfarnesylgeraniol -> CO2 + PPi + 2-Demethylmenaquinol 8  (cytosol)
   Genes: peg.1732

516. (S)-3-Hydroxytetradecanoyl-CoA:NAD+ oxidoreductase (rxn06777), EC 1.1.1.35
   NAD + (S)-3-Hydroxytetradecanoyl-CoA <-> NADH + H+ + 3-Oxotetradecanoyl-CoA  (cytosol)
   Genes: peg.2155

517. Dipeptide transport via ABC system (ala-thr) (rxn05545), EC 3.A.1.5.-
   H2O [cytosol] + ATP [cytosol] + ala-L-Thr-L [extracellular] -> ADP [cytosol] + Phosphate [cytosol] + H+ [cytosol] + ala-L-Thr-L [cytosol]
   Genes: peg.1858 or (peg.2130 and peg.2131 and peg.2132) or peg.2658 or (peg.792 and peg.793 and peg.794 and peg.795 and peg.796 and peg.798 and peg.799 and peg.800 and peg.801 and peg.802)

518. Potassium uptake (rxn05206), EC 1.A.1.-.-
   K+ [extracellular] <-> K+ [cytosol]
   Genes: peg.2590

519. adenylate kinase (Inorganic triphosphate) (rxn10052), EC 2.7.4.3
   AMP + H+ + Triphosphate <-> ADP + PPi  (cytosol)
   Genes: peg.1886

520. D-Methionine-ABC transport (rxn05183), EC 7.4.2.j
   H2O [cytosol] + ATP [cytosol] + D-Methionine [extracellular] -> ADP [cytosol] + Phosphate [cytosol] + H+ [cytosol] + D-Methionine [cytosol]
   Genes: peg.775

521. 5'-nucleotidase (dUMP) (rxn01521), EC 3.1.3.5
   H2O + dUMP -> Phosphate + H+ + Deoxyuridine  (cytosol)
   Genes: peg.2021 or peg.280

522. Dipeptide transport via ABC system (ala-glu) (rxn05541), EC 3.A.1.5.-
   H2O [cytosol] + ATP [cytosol] + ala-L-glu-L [extracellular] -> ADP [cytosol] + Phosphate [cytosol] + H+ [cytosol] + ala-L-glu-L [cytosol]
   Genes: peg.1858 or (peg.2130 and peg.2131 and peg.2132) or peg.2658 or (peg.792 and peg.793 and peg.794 and peg.795 and peg.796 and peg.798 and peg.799 and peg.800 and peg.801 and peg.802)

523. Dipeptide transport via ABC system (gly-gln) (rxn05547), EC 3.6.3.23, 3.A.1.5.-
   H2O [cytosol] + ATP [cytosol] + Gly-Gln [extracellular] -> ADP [cytosol] + Phosphate [cytosol] + H+ [cytosol] + Gly-Gln [cytosol]
   Genes: peg.1858 or (peg.2130 and peg.2131 and peg.2132) or peg.2658 or (peg.792 and peg.793 and peg.794 and peg.795 and peg.796 and peg.798 and peg.799 and peg.800 and peg.801 and peg.802)

524. Dipeptide transport via ABC system (gly-pro-L) (rxn05538), EC 3.A.1.5.-
   H2O [cytosol] + ATP [cytosol] + gly-pro-L [extracellular] -> ADP [cytosol] + Phosphate [cytosol] + H+ [cytosol] + gly-pro-L [cytosol]
   Genes: peg.1858 or (peg.2130 and peg.2131 and peg.2132) or peg.2658 or (peg.792 and peg.793 and peg.794 and peg.795 and peg.796 and peg.798 and peg.799 and peg.800 and peg.801 and peg.802)

525. aminopeptidase (rxn12638), EC 3.4.11.2
   H2O + gly-pro-L -> Glycine + H+ + L-Proline  (cytosol)
   Genes: peg.1033 or peg.1885

526. allantoin transport in via proton symport (rxn05682)
   H+ [extracellular] + (S)(+)-Allantoin_C4H6N4O3 [extracellular] <-> H+ [cytosol] + (S)(+)-Allantoin_C4H6N4O3 [cytosol]
   Genes: peg.204 or peg.2474 or peg.2669 or peg.424

527. Allantoin amidohydrolase (rxn01748), EC 3.5.2.5
   H2O + (S)(+)-Allantoin_C4H6N4O3 <-> H+ + Allantoate  (cytosol)
   Genes: peg.2485 or peg.331

528. L-Methionine ABC transport (rxn05219), EC 3.6.3.22
   H2O [cytosol] + ATP [cytosol] + L-Methionine [extracellular] -> ADP [cytosol] + Phosphate [cytosol] + L-Methionine [cytosol] + H+ [cytosol]
   Genes: peg.775

529. ITP:cytidine 5'-phosphotransferase (rxn00707), EC 2.7.1.48
   ITP + Cytidine <-> CMP + IDP  (cytosol)
   Genes: peg.1325

530. Nicotinate D-ribonucleotide phosphohydrolase (rxn02400), EC 3.1.3.5
   H2O + Nicotinate ribonucleotide -> Phosphate + H+ + Nicotinate D-ribonucleoside  (cytosol)
   Genes: peg.280

531. L-Glutamate-ABC transport (rxn05146), EC 3.6.3.21
   H2O [cytosol] + ATP [cytosol] + L-Glutamate [extracellular] -> ADP [cytosol] + Phosphate [cytosol] + L-Glutamate [cytosol] + H+ [cytosol]
   Genes: peg.460

532. cadminum transport out via antiport (rxn05517)
   H+ [extracellular] + K+ [extracellular] + Cd2+ [cytosol] <-> H+ [cytosol] + K+ [cytosol] + Cd2+ [extracellular]
   Genes: peg.532 and peg.534

533. Nicotinamide ribonucleotide phosphohydrolase (rxn01670), EC 3.1.3.5
   H2O + Nicotinamide ribonucleotide -> Phosphate + H+ + N-Ribosylnicotinamide  (cytosol)
   Genes: peg.280

534. ATP:L-rhamnulose 1-phosphotransferase (rxn01390), EC 2.7.1.5
   ATP + L-Lyxulose <-> ADP + L-Xylulose 1-phosphate  (cytosol)
   Genes: peg.1540

535. Dipeptide transport via ABC system (gly-asn) (rxn05546), EC 3.A.1.5.-
   H2O [cytosol] + ATP [cytosol] + gly-asn-L [extracellular] -> ADP [cytosol] + Phosphate [cytosol] + H+ [cytosol] + gly-asn-L [cytosol]
   Genes: peg.1858 or (peg.2130 and peg.2131 and peg.2132) or peg.2658 or (peg.792 and peg.793 and peg.794 and peg.795 and peg.796 and peg.798 and peg.799 and peg.800 and peg.801 and peg.802)

536. 2,5-Diamino-6-hydroxy-4-(5-phosphoribosylamino)-pyrimidine (rxn02475), EC 3.5.4.26
   H2O + H+ + 2,5-Diamino-6-(5'-phosphoribosylamino)-4-pyrimidineone -> NH3 + 5-Amino-6--5-phosphoribosylaminouracil  (cytosol)
   Genes: peg.1252 or peg.2245

537. Pyrophosphate phosphohydrolase (rxn00001), EC 3.6.1.1
   H2O + PPi -> 2 Phosphate + 2 H+  (cytosol)
   Genes: peg.1798 or peg.752

538. (S)-Hydroxydecanoyl-CoA:NAD+ oxidoreductase (rxn03244), EC 1.1.1.35
   NAD + (S)-Hydroxydecanoyl-CoA <-> NADH + H+ + 3-Oxodecanoyl-CoA  (cytosol)
   Genes: peg.2155

539. FACOAL170(anteiso) (rxn05251), EC 6.2.1.3
   ATP + CoA + H+ + fa12 -> PPi + AMP + fa12coa  (cytosol)
   Genes: peg.1587 or peg.1671 or peg.1815 or peg.2046 or peg.2090 or peg.2160 or peg.326 or (peg.342 and peg.343)

540. cadmium transport out via ABC system (rxn05516), EC 3.6.3.3, 3.6.3.46, 3.A.3.-.-
   H2O [cytosol] + ATP [cytosol] + Cd2+ [cytosol] -> ADP [cytosol] + Phosphate [cytosol] + H+ [cytosol] + Cd2+ [extracellular]
   Genes: peg.123 or peg.1640

541. Maltotriose transport via ABC system (rxn05608), EC 3.6.3.18
   H2O [cytosol] + ATP [cytosol] + Amylotriose [extracellular] -> ADP [cytosol] + Phosphate [cytosol] + H+ [cytosol] + Amylotriose [cytosol]
   Genes: peg.1827

542. O-Succinylbenzoyl-CoA 1,4-dihydroxy-2-naphthoate-lyase (rxn02898), EC 4.1.3.36
   Succinylbenzoyl-CoA -> CoA + 1-4-Dihydroxy-2-naphthoate  (cytosol)
   Genes: peg.2533

543. calcium transport in/out via proton antiporter (rxn05514), EC 2.A.19.-.-
   Ca2+ [cytosol] + H+ [extracellular] <-> Ca2+ [extracellular] + H+ [cytosol]
   Genes: peg.2241

544. fatty-acid--CoA ligase (tetradecanoate) (rxn05736), EC 6.2.1.3
   ATP + CoA + H+ + Myristic acid -> PPi + AMP + Myristoyl-CoA  (cytosol)
   Genes: peg.1587 or peg.1671 or peg.1815 or peg.2046 or peg.2090 or peg.2160 or peg.326 or (peg.342 and peg.343)

545. cytosine transport in via proton symport (rxn05527)
   H+ [extracellular] + Cytosine [extracellular] <-> H+ [cytosol] + Cytosine [cytosol]
   Genes: peg.204 or peg.2474 or peg.2669 or peg.424

546. Acetoin dehydrogenase (rxn09953), EC 2.3.1.190
   NAD + CoA + ACTN <-> NADH + Acetyl-CoA + H+ + Acetaldehyde  (cytosol)
   Genes: peg.2218 and peg.2667

547. ATP:dTMP phosphotransferase (rxn01517), EC 2.7.4.4
   ATP + dUMP <-> ADP + dUDP  (cytosol)
   Genes: peg.1287

548. Dipeptide transport via ABC system (ala-gln) (rxn05540), EC 3.6.3.23, 3.A.1.5.-
   H2O [cytosol] + ATP [cytosol] + Ala-Gln [extracellular] -> ADP [cytosol] + Phosphate [cytosol] + H+ [cytosol] + Ala-Gln [cytosol]
   Genes: peg.1858 or (peg.2130 and peg.2131 and peg.2132) or peg.2658 or (peg.792 and peg.793 and peg.794 and peg.795 and peg.796 and peg.798 and peg.799 and peg.800 and peg.801 and peg.802)

549. D-AlanineD-Alanine ligase (ADP-forming) (rxn00851), EC 6.3.2.4
   ATP + 2 D-Alanine -> ADP + Phosphate + H+ + Ala-Ala  (cytosol)
   Genes: peg.2036 or peg.2589

550. UDP-N-acetylmuramoyl-L-alanyl-D-glutamyl-meso-2,6- (rxn03164), EC 6.3.2.10
   ATP + Ala-Ala + UDP-N-acetylmuramoyl-L-alanyl-D-gamma-glutamyl-meso-2-6-diaminopimelate -> ADP + Phosphate + H+ + UDP-N-acetylmuramoyl-L-alanyl-D-glutamyl-6-carboxy-L-lysyl-D-alanyl- D-alanine  (cytosol)
   Genes: peg.1377

551. dihydoorotic acid dehydrogenase (quinone8) (rxn08335), EC 1.3.3.1
   S-Dihydroorotate + Ubiquinone-8 -> Orotate + Ubiquinol-8  (cytosol)
   Genes: peg.1358

552. L-Isoleucine-ABC transport (rxn05179), EC 3.6.3.22
   H2O [cytosol] + ATP [cytosol] + L-Isoleucine [extracellular] -> ADP [cytosol] + Phosphate [cytosol] + H+ [cytosol] + L-Isoleucine [cytosol]
   Genes: (peg.178 and peg.179 and peg.180) or (peg.1790 and peg.1791 and peg.1792 and peg.1793 and peg.1794) or (peg.332 and peg.333 and peg.334 and peg.335)

553. heptosyltransferase II (LPS core synthesis) (rxn08711), EC 2.4.1.-
   ADP-L-glycero-D-manno-heptose + heptosyl-kdo2-lipidA <-> ADP + heptosyl-heptosyl-kdo2-lipidA  (cytosol)
   Genes: peg.642

554. ATP phosphohydrolase (protein-secreting) (rxn00062), EC 3.6.1.3
   H2O + ATP -> ADP + Phosphate + H+  (cytosol)
   Genes: none (spontaneous)

555. 2-Oxo-4-methyl-3-carboxypentanoate decarboxylation (rxn01208)
   H+ + 2-isopropyl-3-oxosuccinate -> CO2 + 4MOP  (cytosol)
   Genes: none (spontaneous)

556. rxn04132
   H2O + 5-Hydroxyisourate -> CO2 + (R)-Allantoin  (cytosol)
   Genes: none (spontaneous)

557. rxn04133
   H2O + 5-Hydroxyisourate -> CO2 + (S)(+)-Allantoin_C4H6N4O3  (cytosol)
   Genes: none (spontaneous)

558. H2Ot5 (rxn05319)
   H2O [cytosol] -> H2O [extracellular]
   Genes: none (spontaneous)

559. CO2 transport via diffusion (rxn05467)
   CO2 [extracellular] <-> CO2 [cytosol]
   Genes: none (spontaneous)

560. O2 transport via diffusion (rxn05468)
   O2 [extracellular] <-> O2 [cytosol]
   Genes: none (spontaneous)

561. L-glutamate 5-semialdehyde dehydratase (spontaneous) (rxn02374)
   L-Glutamate5-semialdehyde -> H2O + H+ + 1-Pyrroline-5-carboxylate  (cytosol)
   Genes: none (spontaneous)

562. rxn05116
   H+ + 2-Amino-3-oxo-4-phosphonooxybutyrate -> CO2 + 3-Amino-2-oxopropyl phosphate  (cytosol)
   Genes: none (spontaneous)

563. rxn03012, EC 3.5.99.-
   L-2-Amino-6-oxopimelate -> H2O + H+ + tetrahydrodipicolinate  (cytosol)
   Genes: none (spontaneous)

564. carbamate hydro-lyase (rxn05064), EC 4.2.1.104
   2 H+ + Carbamate <-> CO2 + NH3  (cytosol)
   Genes: none (spontaneous)

565. L-2-amino-3-oxobutanoate decarboxylation (spontaneous) (rxn02666)
   H+ + L-2-Amino-acetoacetate -> CO2 + Aminoacetone  (cytosol)
   Genes: none (spontaneous)

566. rxn04457
   H+ + 5-Hydroxy-2-oxo-4-ureido-2,5-dihydro-1H-imidazole-5-carboxylate -> CO2 + (R)-Allantoin  (cytosol)
   Genes: none (spontaneous)

567. rxn04456, EC 4.1.1.-
   H+ + 5-Hydroxy-2-oxo-4-ureido-2,5-dihydro-1H-imidazole-5-carboxylate -> CO2 + (S)(+)-Allantoin_C4H6N4O3  (cytosol)
   Genes: none (spontaneous)

568. 2-Aminoadipate 6-semialdehyde (rxn01664), EC 1.4.1.18
   2-Aminoadipate 6-semialdehyde -> H2O + H+ + delta1-Piperideine-6-L-carboxylate  (cytosol)
   Genes: none (spontaneous)

569. 6-Amino-2-oxohexanoate cyclation (rxn02916)
   2-Oxo-6-aminocaproate -> H2O + H+ + delta1-Piperideine-2-carboxylate  (cytosol)
   Genes: none (spontaneous)

570. Urea transport via facilitate diffusion (rxn05667)
   Urea [extracellular] <-> Urea [cytosol]
   Genes: none (spontaneous)

571. chlorideion transport out via diffusion (rxn10473)
   Cl- [extracellular] <-> Cl- [cytosol]
   Genes: UNIVERSAL

572. magnesium transport via ABC system (rxn10571), EC 3.6.3.2, 7.2.2.m
   H2O [cytosol] + ATP [cytosol] + Mg [extracellular] -> ADP [cytosol] + Phosphate [cytosol] + H+ [cytosol] + Mg [cytosol]
   Genes: UNIVERSAL

573. Fe3+-ABC transport (rxn05195), EC 3.6.3.30, 7.2.2.e
   H2O [cytosol] + ATP [cytosol] + fe3 [extracellular] -> ADP [cytosol] + Phosphate [cytosol] + H+ [cytosol] + fe3 [cytosol]
   Genes: UNIVERSAL

574. iron (II) transport via ABC system (rxn05555)
   H2O [cytosol] + ATP [cytosol] + Fe2+ [extracellular] -> ADP [cytosol] + Phosphate [cytosol] + H+ [cytosol] + Fe2+ [cytosol]
   Genes: UNIVERSAL

575. Octaprenyl-hydroxybenzoate decarboxylase (rxn03393), EC 4.1.1.-
   H+ + 3-Octaprenyl-4-hydroxybenzoate -> CO2 + 2-Octaprenylphenol  (cytosol)
   Genes: INITIAL GAP FILLING

576. stearoyl-UDP-glucosyltransferase (monoglucosyl) (rxn10282)
   UDP-glucose + 1,2-Diacyl-sn-glycerol dioctadecanoyl <-> UDP + Monoglucosyl-1,2 distearoylglycerol  (cytosol)
   Genes: INITIAL GAP FILLING

577. stearoyl-UDP-glucosyltransferase (diglucosyl) (rxn10273)
   UDP-glucose + Monoglucosyl-1,2 distearoylglycerol <-> UDP + Diglucosyl-1,2 distearoylglycerol  (cytosol)
   Genes: INITIAL GAP FILLING

578. isoheptadecanoyl-UDP-glucosyltransferase (monoglucosyl) (rxn10283)
   UDP-glucose + 1,2-Diisoheptadecanoyl-sn-glycerol <-> UDP + Monoglucosyl-1,2 diisoheptadecanoylglycerol  (cytosol)
   Genes: INITIAL GAP FILLING

579. isoheptadecanoyl-UDP-glucosyltransferase (diglucosyl) (rxn10274)
   UDP-glucose + Monoglucosyl-1,2 diisoheptadecanoylglycerol <-> UDP + Diglucosyl-1,2 diisoheptadecanoylglycerol  (cytosol)
   Genes: INITIAL GAP FILLING

580. anteisoheptadecanoyl-UDP-glucosyltransferase (monoglucosyl) (rxn10284)
   UDP-glucose + 1,2-Dianteisoheptadecanoyl-sn-glycerol <-> UDP + Monoglucosyl-1,2 dianteisoheptadecanoylglycerol  (cytosol)
   Genes: INITIAL GAP FILLING

581. anteisoheptadecanoyl-UDP-glucosyltransferase (diglucosyl) (rxn10275)
   UDP-glucose + Monoglucosyl-1,2 dianteisoheptadecanoylglycerol <-> UDP + Diglucosyl-1,2 dianteisoheptadecanoylglycerol  (cytosol)
   Genes: INITIAL GAP FILLING

582. ATP:dephospho-CoA 3'-phosphotransferase (rxn00100), EC 2.7.1.24
   ATP + Dephospho-CoA -> ADP + CoA  (cytosol)
   Genes: GAP FILLING

583. GTP 7,8-8,9-dihydrolase (rxn00299), EC 3.5.4.16
   H2O + GTP -> Formate + H+ + 7,8-Dihydroneopterin 3'-triphosphate  (cytosol)
   Genes: GAP FILLING

584. formate dehydrogenase (quinone-8: 2 protons) (rxn10114), EC 1.2.2.1
   Formate [cytosol] + 3 H+ [cytosol] + Ubiquinone-8 [cytosol] -> CO2 [cytosol] + 2 H+ [extracellular] + Ubiquinol-8 [cytosol]
   Genes: peg.2379 and peg.2817

585. 2-Amino-4-hydroxy-6-(erythro-1,2,3-trihydroxypropyl) (rxn03167), EC 3.1.3.1
   3 H2O + 7,8-Dihydroneopterin 3'-triphosphate -> 3 Phosphate + 3 H+ + Dihydroneopterin  (cytosol)
   Genes: peg.412

586. 2-Amino-4-hydroxy-6-(D-erythro-1,2,3-trihydroxypropyl)-7,8- (rxn02504), EC 4.1.2.25
   Dihydroneopterin <-> Glycolaldehyde + 6-hydroxymethyl dihydropterin  (cytosol)
   Genes: GAP FILLING

587. glycolaldehyde:NAD+ oxidoreductase (rxn00979), EC 1.2.1.21
   H2O + NAD + Glycolaldehyde <-> NADH + 2 H+ + Glycolate  (cytosol)
   Genes: GAP FILLING

588. alpha,alpha-Trehalose-6-phosphate phosphoglucohydrolase (rxn00606), EC 3.2.1.93
   H2O + Trehalose 6-phosphate <-> D-Glucose + D-glucose-6-phosphate  (cytosol)
   Genes: GAP FILLING

589. xylose isomerase (rxn00223), EC 5.3.1.5
   D-Glucose <-> D-Fructose  (cytosol)
   Genes: peg.373

590. alpha-D-Glucose 6-phosphate ketol-isomerase (rxn01977), EC 5.1.3.15
   D-glucose-6-phosphate <-> beta-D-Glucose 6-phosphate  (cytosol)
   Genes: peg.2335

591. chorismate pyruvate-lyase (4-hydroxybenzoate-forming) (rxn00966), EC 4.1.3.40
   Chorismate -> Pyruvate + 4-Hydroxybenzoate  (cytosol)
   Genes: GAP FILLING

592. ATP:deoxyadenosine 5'-phosphotransferase (rxn01508), EC 2.7.1.76
   ATP + Deoxyadenosine <-> ADP + dAMP  (cytosol)
   Genes: GAP FILLING

593. 5,10-Methylenetetrahydrofolate:dUMP C-methyltransferase (rxn01520), EC 2.1.1.45
   5-10-Methylenetetrahydrofolate + dUMP -> dTMP + Dihydrofolate  (cytosol)
   Genes: GAP FILLING

594. Adenosyl cobinamide kinase (rxn03536), EC 2.7.1.156
   ATP + Adenosyl cobinamide <-> ADP + H+ + Adenosyl cobinamide phosphate  (cytosol)
   Genes: GAP FILLING

595. Adenosyl cobinamide phosphate guanyltransferase (rxn03537), EC 2.7.7.62
   GTP + H+ + Adenosyl cobinamide phosphate <-> PPi + Adenosylcobinamide-GDP  (cytosol)
   Genes: INITIAL GAP FILLING

596. 2-Octaprenyl-3-methyl-6-methoxy-1,4-benzoquinone ,NADPH2:oxygen (rxn04139), EC 1.14.13.-
   NADPH + O2 + 2-Octaprenyl-3-methyl-6-methoxy-1,4-benzoquinone -> H2O + NADP + 2-Octaprenyl-3-methyl-5-hydroxy-6-methoxy-1,4-benzoquinone  (cytosol)
   Genes: GAP FILLING

597. pyrimidine phosphatase (rxn05039), EC 3.1.3.-
   H2O + 5-Amino-6--5-phosphoribitylaminouracil -> Phosphate + H+ + 4--1-D-Ribitylamino-5-aminouracil  (cytosol)
   Genes: GAP FILLING

598. (S)-2-methylbutanoyl-CoA:enzyme N6-(dihydrolipoyl)lysine (rxn06335), EC 2.3.1.168
   Dihydrolipoamide + 2-Methylbutyryl-CoA <-> CoA + S-(2-Methylbutanoyl)-dihydrolipoamide-E  (cytosol)
   Genes: GAP FILLING

599. ATP:pantothenate 4'-phosphotransferase (rxn12510), EC 2.7.1.33
   ATP + PAN <-> ADP + 4-phosphopantothenate  (cytosol)
   Genes: GAP FILLING

600. FMN-dependent monooxygenase (taurine) (rxn05737), EC 1.14.14.5
   O2 + Taurine + flavin_mononucleotide reduced_C17H22N4O9P -> H2O + FMN + Sulfite + Aminoacetaldehyde  (cytosol)
   Genes: peg.1620

601. FMNH2:NADP+ oxidoreductase (rxn03975), EC 1.5.1.29
   NADPH + FMN + H+ -> NADP + flavin_mononucleotide reduced_C17H22N4O9P  (cytosol)
   Genes: peg.1625

602. FMNH2-dependent monooxygenase (sulfoacetate) (rxn08471)
   O2 + flavin_mononucleotide reduced_C17H22N4O9P + Sulfoacetate -> H2O + Glyoxalate + FMN + Sulfite  (cytosol)
   Genes: peg.1620

603. FMNH2:NAD+ oxidoreductase (rxn03974), EC 1.5.1.29
   NADH + FMN + H+ -> NAD + flavin_mononucleotide reduced_C17H22N4O9P  (cytosol)
   Genes: peg.1625

604. FMN-dependent monooxygenase (hexanesulfonate) (rxn10067)
   O2 + flavin_mononucleotide reduced_C17H22N4O9P + hexanesulfonate -> H2O + FMN + Sulfite + hexanal  (cytosol)
   Genes: peg.1620

605. FMNH2-dependent monooxygenase (rxn08467), EC 1.14.14.5
   O2 + flavin_mononucleotide reduced_C17H22N4O9P + Isethionate -> H2O + FMN + Sulfite + Glycolaldehyde  (cytosol)
   Genes: peg.1620

606. FMNH2-dependent monooxygenase (ethanesulfonate) (rxn08469)
   O2 + flavin_mononucleotide reduced_C17H22N4O9P + ethanesulfonate -> H2O + FMN + Acetaldehyde + Sulfite  (cytosol)
   Genes: peg.1620

607. FMNH2-dependent monooxygenase (methanesulfonate) (rxn08468), EC 1.14.14.34
   O2 + flavin_mononucleotide reduced_C17H22N4O9P + methanesulfonate -> H2O + FMN + Formaldehyde + Sulfite  (cytosol)
   Genes: peg.1620

608. FMNH2-dependent monooxygenase (butanesulfonate) (rxn08470), EC 1.14.14.5
   O2 + flavin_mononucleotide reduced_C17H22N4O9P + butanesulfonate -> H2O + FMN + Sulfite + Butanal  (cytosol)
   Genes: peg.1620

609. ZN2t4 (rxn05315)
   Zn2+ [cytosol] + H+ [extracellular] + K+ [extracellular] <-> Zn2+ [extracellular] + H+ [cytosol] + K+ [cytosol]
   Genes: peg.532 and peg.534

610. Zinc-ABC transport (rxn05150), EC 3.A.1.15.-, 7.2.2.s
   H2O [cytosol] + ATP [cytosol] + Zn2+ [extracellular] -> ADP [cytosol] + Phosphate [cytosol] + Zn2+ [cytosol] + H+ [cytosol]
   Genes: peg.1048

611. Copper transport via ABC system (rxn10481)
   H2O [cytosol] + ATP [cytosol] + Cu2+ [extracellular] -> ADP [cytosol] + Phosphate [cytosol] + Cu2+ [cytosol] + H+ [cytosol]
   Genes: peg.123 or peg.1640

612. Copper export via ATPase (rxn05528), EC 3.6.3.-, 3.6.3.4, 3.A.3.-.-
   H2O [cytosol] + ATP [cytosol] + Cu2+ [cytosol] -> ADP [cytosol] + Phosphate [cytosol] + Cu2+ [extracellular] + H+ [cytosol]
   Genes: peg.123 or peg.1640

613. D-Ribose ABC transport (rxn05160), EC 3.6.3.17
   H2O [cytosol] + ATP [cytosol] + D-Ribose [extracellular] -> ADP [cytosol] + Phosphate [cytosol] + H+ [cytosol] + D-Ribose [cytosol]
   Genes: peg.2638

614. D-ribose transport out via ABC system (rxn05644), EC 3.A.1.2.-
   H2O [cytosol] + ATP [cytosol] + D-Ribose [cytosol] -> ADP [cytosol] + Phosphate [cytosol] + H+ [cytosol] + D-Ribose [extracellular]
   Genes: peg.2638

615. guanylate kinase (GMP:dATP) (rxn09562), EC 2.7.4.8
   dATP + GMP <-> GDP + dADP  (cytosol)
   Genes: peg.1356

616. ATP:nucleoside-diphosphate phosphatransferase (rxn00839), EC 2.7.4.6
   ATP + dADP <-> ADP + dATP  (cytosol)
   Genes: peg.1408